Glycosaminoglycan degradation in Burkholderia mallei (strain SAVP1)
Subsystem of Path2Models BMID000000140583, a genome-scale metabolic model of Burkholderia mallei (strain SAVP1). It holds 2 reactions and 1 gene.
The model assigns no subsystems; reactions are grouped by the KEGG pathway of their KEGG reaction, so a group may be only a fragment of its pathway. Arrows are two-way because the pipeline did not curate directions.

1. R07809_c, EC 3.2.1.52
   H2O + MNXM9280 ⇌ N-acetyl-D-galactosamine + MNXM9325  (intracellular)
   Genes: BMASAVP1_A0143
   KEGG R07809

2. R07810_c, EC 3.2.1.52
   H2O + MNXM7904 ⇌ N-acetyl-D-galactosamine + MNXM9325  (intracellular)
   Genes: BMASAVP1_A0143
   KEGG R07810